Cardiolipin Biosynthesis CL(i-13:0/a-17:0/a-21:0/i-24:0) (SMP0055999, PW056917)

Organism: Homo sapiens
Category: Disease

Summary:
Cardiolipin (CL) is an important component of the inner mitochondrial membrane where it constitutes about 20% of the total lipid composition. It is essential for the optimal function of numerous enzymes that are involved in mitochondrial energy metabolism. (Wikipedia) Cardiolipin biosynthesis occurs mainly in the mitochondria, but there also exists an alternative synthesis route for CDP-diacylglycerol that takes place in the endoplasmic reticulum. This second route may supplement this pathway. All membrane-localized enzymes are coloured dark green in the image. First, dihydroxyacetone phosphate (or glycerone phosphate) from glycolysis is used by the cytosolic enzyme glycerol-3-phosphate dehydrogenase [NAD(+)] to synthesize sn-glycerol 3-phosphate. Second, the mitochondrial outer membrane enzyme glycerol-3-phosphate acyltransferase esterifies an acyl-group to the sn-1 position of sn-glycerol 3-phosphate to form 1-acyl-sn-glycerol 3-phosphate (lysophosphatidic acid or LPA). Third, the enzyme 1-acyl-sn-glycerol-3-phosphate acyltransferase converts LPA into phosphatidic acid (PA or 1,2-diacyl-sn-glycerol 3-phosphate) by esterifying an acyl-group to the sn-2 position of the glycerol backbone. PA is then transferred to the inner mitochondrial membrane to continue cardiolipin synthesis. Fourth, magnesium-dependent phosphatidate cytidylyltransferase catalyzes the conversion of PA into CDP-diacylglycerol. Fifth, CDP-diacylglycerol--glycerol-3-phosphate 3-phosphatidyltransferase synthesizes phosphatidylglycerophosphate (PGP). Sixth, phosphatidylglycerophosphatase and protein-tyrosine phosphatase dephosphorylates PGP to form phosphatidylglycerol (PG). Last, cardiolipin synthase catalyzes the synthesis of cardiolipin by transferring a phosphatidyl group from a second CDP-diacylglycerol to PG. It requires a divalent metal cation cofactor. Newly synthesized cardiolipins undergo remodeling, a process carried out by the enzyme tafazzin. A mutated tafazzin gene disrupts this post-synthetic remodeling and causes Barth syndrome (BTHS), an X-linked human disease (PMID: 16973164). BTHS patients seem to lack acyl specificity and consequently, many potential cardiolipin species can exist (PMID: 16226238).

Steps:
1. NADH + Dihydroxyacetone phosphate + Hydrogen Ion => NAD + Glycerol 3-phosphate; enzyme: Glycerol-3-phosphate dehydrogenase [NAD(+)], cytoplasmic (GPD1)
2. Isotridecanoyl-CoA + Glycerol 3-phosphate => Coenzyme A + LPA(i-13:0/0:0); enzyme: Glycerol-3-phosphate acyltransferase 1, mitochondrial (GPAM)
3. Anteisoheptadecanoyl-CoA + LPA(i-13:0/0:0) => Coenzyme A + PA(i-13:0/a-17:0); enzyme: 1-acyl-sn-glycerol-3-phosphate acyltransferase epsilon (AGPAT5)
4. Cytidine triphosphate + PA(i-13:0/a-17:0) => CDP-DG(i-13:0/a-17:0) + Pyrophosphate; enzyme: Phosphatidate cytidylyltransferase 2 (CDS2); EC 2.7.7.41
5. CDP-DG(i-13:0/a-17:0) + Glycerol 3-phosphate => Cytidine monophosphate + PGP(i-13:0/a-17:0); enzyme: CDP-diacylglycerol--glycerol-3-phosphate 3-phosphatidyltransferase, mitochondrial (PGS1); EC 2.7.8.5
6. Water + PGP(i-13:0/a-17:0) => PG(i-13:0/a-17:0) + Phosphate; enzyme: Phosphatidylglycerophosphatase and protein-tyrosine phosphatase 1 (PTPMT1)
7. CDP-DG(a-21:0/i-24:0) + PG(i-13:0/a-17:0) => Cytidine monophosphate + CL(i-13:0/a-17:0/a-21:0/i-24:0); enzyme: Cardiolipin synthase (CRLS1)

Linked pathways:
Glycolysis via Dihydroxyacetone phosphate

Proteins:
Phosphatidate cytidylyltransferase 2 (CDS2, O95674); Cardiolipin synthase (CRLS1, Q9UJA2); CDP-diacylglycerol--glycerol-3-phosphate 3-phosphatidyltransferase, mitochondrial (PGS1, Q32NB8); Glycerol-3-phosphate acyltransferase 1, mitochondrial (GPAM, Q9HCL2); Glycerol-3-phosphate dehydrogenase [NAD(+)], cytoplasmic (GPD1, P21695); Phosphatidylglycerophosphatase and protein-tyrosine phosphatase 1 (PTPMT1, Q8WUK0); 1-acyl-sn-glycerol-3-phosphate acyltransferase epsilon (AGPAT5, Q9NUQ2)

Metabolites:
Anteisoheptadecanoyl-CoA; CDP-DG(a-21:0/i-24:0); CDP-DG(i-13:0/a-17:0); CL(i-13:0/a-17:0/a-21:0/i-24:0); Coenzyme A; Cytidine monophosphate; Cytidine triphosphate; Dihydroxyacetone phosphate; Glycerol 3-phosphate; Hydrogen Ion; Isotridecanoyl-CoA; LPA(i-13:0/0:0); NAD; NADH; PA(i-13:0/a-17:0); PG(i-13:0/a-17:0); PGP(i-13:0/a-17:0); Phosphate; Pyrophosphate; Water

References:
PMID 16678169, PMID 21173190, PMID 22409430, PMID 18238778, PMID 16460752, PMID 24549054, PMID 7772607, PMID 14702039, PMID 17974005